One subsystem of 205920.11 (emmamglass/PATHGENN), a genome-scale metabolic model of Ehrlichia chaffeensis str. Arkansas: 4 reactions and 2 genes.
The model file names no subsystems; reactions are grouped by the subsystem or pathway that their identifiers have in BiGG, VMH, KEGG or MetaCyc, so a group may be only a fragment of its pathway.
Identifiers like myt:MYE_00095 are KEGG genes, often of other species, which seem to stand in for this genome's matching genes.

1. 2-phenyl-1,3-propanediol monocarbamate:NAD+ oxidoreductase, EC 1.1.1.1
   2-Phenyl-1,3-propanediol monocarbamate + NAD <-> 3-Carbamoyl-2-phenylpropionaldehyde + NADH + H+  (cytosol)
   Genes: myt:MYE_00095

2. 4-hydroxy-5-phenyltetrahydro-1,3-oxazin-2-one:NAD+ oxidoreductase, EC 1.1.1.1
   4-Hydroxy-5-phenyltetrahydro-1,3-oxazin-2-one + NAD -> 5-Phenyl-1,3-oxazinane-2,4-dione + NADH + H+  (cytosol)
   Genes: myt:MYE_00095

3. alcophosphamide:NAD+ oxidoreductase, EC 1.1.1.1
   Aldophosphamide + NADH + H+ <-> Alcophosphamide + NAD  (cytosol)
   Genes: myt:MYE_00095

4. 4-Glutathionyl Cyclophosphamide Hydrolase, EC 2.5.1.18
   GSH + Aldophosphamide <-> 4-Glutathionyl cyclophosphamide + H2O  (cytosol)
   Genes: ech:ECH_0847

Genes: myt:MYE_00095, ech:ECH_0847

Subsystem: Drug metabolism - cytochrome P450